A KEGG organism pathway
Organism: Halolamina sp. CBA1230 (Prokaryotes > Archaea > Methanobacteriota > Halolamina)
The steps and any description are KEGG's general ones. This genome's genes are matched to them by orthology.
Only part of this genome's gene assignments is listed here. (part 2 of 3)

Reaction sequence 18 (genes listed for only part of it)
Step 4: D-Glycerate <=> 2-Phospho-D-glycerate. D-Glycerate + ATP <=> 2-Phospho-D-glycerate + ADP (R08572, EC 2.7.1.165). Catalysed by glycerate 2-kinase: B4589_003900.
Step 5: 2-Phospho-D-glycerate <=> Phosphoenolpyruvate. Reaction R00658 (eno), as in step 2 of reaction sequence 4.
Step 6: Phosphoenolpyruvate <=> Oxaloacetate. Reaction R00345.
Step 7: Oxaloacetate <=> (S)-Malate. Reaction R00342 (B4589_007135), as in step 10 of reaction sequence 1.
Step 8: (S)-Malate <=> L-Malyl-CoA. Reaction R01256.
Step 9: L-Malyl-CoA <=> Glyoxylate. Reaction R00473.
Step 10: Glyoxylate <=> Glycine. Reaction R00588 (B4589_014240), as in step 2 of reaction sequence 18.

Reaction sequence 19 (genes listed for only part of it)
Step 1: L-Glutamate <=> L-Glutamyl-tRNA(Glu). Reaction R05578.
Step 2: L-Glutamyl-tRNA(Glu) <=> (S)-4-Amino-5-oxopentanoate. Reaction R04109.
Step 3: (S)-4-Amino-5-oxopentanoate <=> 5-Aminolevulinate. Reaction R02272.
Step 4: 5-Aminolevulinate <=> Porphobilinogen. Reaction R00036 (hemB), as in step 3 of reaction sequence 17.
Step 5: Porphobilinogen <=> Hydroxymethylbilane. Reaction R00084 (hemC), as in step 4 of reaction sequence 17.
Step 6: Hydroxymethylbilane <=> Uroporphyrinogen III. Reaction R03165.
Step 7: Uroporphyrinogen III <=> Coproporphyrinogen III. Reaction R03197 (hemE), as in step 6 of reaction sequence 17.
Step 8: Coproporphyrinogen III <=> Protoporphyrinogen IX. Reaction R03220 or R06895.
Step 9: Protoporphyrinogen IX <=> Protoporphyrin. Protoporphyrinogen IX + 3 Oxygen <=> Protoporphyrin + 3 Hydrogen peroxide (R03222, EC 1.3.3.4). Catalysed by protoporphyrinogen/coproporphyrinogen III oxidase: hemG.
Step 10: Protoporphyrin <=> Heme. Protoporphyrin + Fe2+ <=> Heme + 2 H+ (R00310, EC 4.98.1.1). Catalysed by protoporphyrin/coproporphyrin ferrochelatase: hemH.

Reaction sequence 20 (genes listed for only part of it)
Step 1: ADP <=> dADP. Reaction R02017.
Step 2: dADP <=> dATP. ATP + dADP <=> ADP + dATP (R01137, EC 2.7.4.6). Catalysed by nucleoside-diphosphate kinase: ndk.
Step 3: New starting compound: GDP <=> dGDP. Reaction R02019.
Step 4: dGDP <=> dGTP. ATP + dGDP <=> ADP + dGTP (R01857, EC 2.7.4.6). Catalysed by nucleoside-diphosphate kinase: ndk.
Step 5: New starting compound: CDP <=> dCDP. Reaction R02024.
Step 6: dCDP <=> dCTP. ATP + dCDP <=> ADP + dCTP (R02326, EC 2.7.4.6). Catalysed by nucleoside-diphosphate kinase: ndk.
Step 7: New starting compound: UDP <=> dUDP. Reaction R02018.
Step 8: dUDP <=> dUTP. Reaction R02331 (ndk), as in step 2 of reaction sequence 14.

Reaction sequence 21 (genes listed for only part of it)
Step 1: L-Aspartate <=> 4-Phospho-L-aspartate. Reaction R00480.
Step 2: 4-Phospho-L-aspartate <=> L-Aspartate 4-semialdehyde. Reaction R02291 (asd), as in step 2 of reaction sequence 16.
Step 3: L-Aspartate 4-semialdehyde <=> L-Homoserine. L-Homoserine + NAD+ <=> L-Aspartate 4-semialdehyde + NADH + H+ (R01773, EC 1.1.1.3). Catalysed by homoserine dehydrogenase: B4589_013495. Alternatively: L-Homoserine + NADP+ <=> L-Aspartate 4-semialdehyde + NADPH + H+ (R01775, EC 1.1.1.3). Catalysed by homoserine dehydrogenase: B4589_013495.
Step 4: L-Homoserine <=> O-Phospho-L-homoserine. Reaction R01771.
Step 5: O-Phospho-L-homoserine <=> L-Threonine. O-Phospho-L-homoserine + H2O <=> L-Threonine + Orthophosphate (R01466, EC 4.2.3.1). Catalysed by threonine synthase: B4589_011685, B4589_015225.

Reaction sequence 22 (genes listed for only part of it)
Step 1: Glycine + NAD+ <=> ADP-5-ethyl-4-methylthiazole-2-carboxylate. NAD+ + Glycine + Hydrogen sulfide <=> Nicotinamide + ADP-5-ethyl-4-methylthiazole-2-carboxylate + 3 H2O (R12026, EC 2.4.2.59). Catalysed by sulfide-dependent adenosine diphosphate thiazole synthase: B4589_006725.
Step 2: ADP-5-ethyl-4-methylthiazole-2-carboxylate <=> 2-(2-Carboxy-4-methylthiazol-5-yl)ethyl phosphate. Reaction R10711.
Step 3: New starting compound: Aminoimidazole ribotide <=> 4-Amino-2-methyl-5-(phosphooxymethyl)pyrimidine. Reaction R03472.
Step 4: 4-Amino-2-methyl-5-(phosphooxymethyl)pyrimidine <=> 4-Amino-5-hydroxymethyl-2-methylpyrimidine diphosphate. ATP + 4-Amino-2-methyl-5-(phosphooxymethyl)pyrimidine <=> ADP + 4-Amino-5-hydroxymethyl-2-methylpyrimidine diphosphate (R04509, EC 2.7.4.7). Catalysed by hydroxymethylpyrimidine kinase / phosphomethylpyrimidine kinase / thiamine-phosphate diphosphorylase: thiD (B4589_006720).
Step 5: 4-Amino-5-hydroxymethyl-2-methylpyrimidine diphosphate + 2-(2-Carboxy-4-methylthiazol-5-yl)ethyl phosphate <=> Thiamin monophosphate. 4-Amino-5-hydroxymethyl-2-methylpyrimidine diphosphate + 2-(2-Carboxy-4-methylthiazol-5-yl)ethyl phosphate <=> Thiamin monophosphate + Diphosphate + CO2 (R10712, EC 2.5.1.3). Catalysed by hydroxymethylpyrimidine kinase / phosphomethylpyrimidine kinase / thiamine-phosphate diphosphorylase: thiD.
Step 6: Thiamin monophosphate <=> Thiamin diphosphate. ATP + Thiamin monophosphate <=> ADP + Thiamin diphosphate (R00617, EC 2.7.4.16). Catalysed by thiamine-monophosphate kinase: thiL (B4589_011970).

Reaction sequence 23 (genes listed for only part of it)
Step 1: Ammonia <=> L-Glutamine. ATP + L-Glutamate + Ammonia <=> ADP + Orthophosphate + L-Glutamine (R00253, EC 6.3.1.2). Catalysed by glutamine synthetase: glnA (B4589_008550).
Step 2: L-Glutamine <=> Carbamoyl phosphate. 2 ATP + L-Glutamine + HCO3- + H2O <=> 2 ADP + Orthophosphate + L-Glutamate + Carbamoyl phosphate (R00575, EC 6.3.5.5). Catalysed by carbamoyl-phosphate synthase large subunit: carB (B4589_005515); carbamoyl-phosphate synthase small subunit: carA (B4589_006435).
Step 3: Carbamoyl phosphate <=> L-Citrulline. Carbamoyl phosphate + L-Ornithine <=> Orthophosphate + L-Citrulline (R01398, EC 2.1.3.3). Catalysed by ornithine carbamoyltransferase: argF (B4589_001600).
Step 4: L-Citrulline <=> N-(L-Arginino)succinate. Reaction R01954.
Step 5: N-(L-Arginino)succinate <=> L-Arginine. N-(L-Arginino)succinate <=> Fumarate + L-Arginine (R01086, EC 4.3.2.1). Catalysed by argininosuccinate lyase: argH (B4589_001565).
Step 6: L-Arginine <=> CO2 + Ammonia. Reaction R13308.

Reaction sequence 24 (genes listed for only part of it)
Step 1: L-Glutamate <=> 4-Aminobutanoate. Reaction R00261.
Step 2: 4-Aminobutanoate <=> Succinate semialdehyde. 4-Aminobutanoate + 2-Oxoglutarate <=> Succinate semialdehyde + L-Glutamate (R01648, EC 2.6.1.19). Catalysed by 4-aminobutyrate aminotransferase: B4589_006220.
Step 3: Succinate semialdehyde <=> Succinate. Succinate semialdehyde + NAD+ + H2O <=> Succinate + NADH + H+ (R00713, EC 1.2.1.16). Catalysed by succinate-semialdehyde dehydrogenase / glutarate-semialdehyde dehydrogenase: B4589_015200. Alternatively: Succinate semialdehyde + NADP+ + H2O <=> Succinate + NADPH + H+ (R00714, EC 1.2.1.16, 1.2.1.79). Catalysed by succinate-semialdehyde dehydrogenase / glutarate-semialdehyde dehydrogenase: B4589_015200.

Reaction sequence 25 (genes listed for only part of it)
Step 1: Tetrahydrofolate <=> 5,10-Methylenetetrahydrofolate. Reaction R00945 (B4589_006275), as in step 1 of reaction sequence 18.
Step 2: 5,10-Methylenetetrahydrofolate <=> 5,10-Methenyltetrahydrofolate. 5,10-Methylenetetrahydrofolate + NADP+ <=> 5,10-Methenyltetrahydrofolate + NADPH (R01220, EC 1.5.1.5). Catalysed by methylenetetrahydrofolate dehydrogenase (NADP+) / methenyltetrahydrofolate cyclohydrolase: B4589_006265.
Step 3: 5,10-Methenyltetrahydrofolate <=> 10-Formyltetrahydrofolate. 5,10-Methenyltetrahydrofolate + H2O <=> 10-Formyltetrahydrofolate + H+ (R01655, EC 3.5.4.9). Catalysed by methylenetetrahydrofolate dehydrogenase (NADP+) / methenyltetrahydrofolate cyclohydrolase: B4589_006265.
Step 4: 10-Formyltetrahydrofolate <=> Tetrahydrofolate. Reaction R00943.

Reaction sequence 26
Step 1: Propanoyl-CoA <=> (S)-Methylmalonyl-CoA. ATP + Propanoyl-CoA + HCO3- <=> ADP + Orthophosphate + (S)-Methylmalonyl-CoA (R01859, EC 6.4.1.3). Catalysed by acetyl-CoA/propionyl-CoA/long-chain acyl-CoA carboxylase, biotin carboxylase, biotin carboxyl carrier protein: B4589_006485.
Step 2: (S)-Methylmalonyl-CoA <=> (R)-Methylmalonyl-CoA. (R)-Methylmalonyl-CoA <=> (S)-Methylmalonyl-CoA (R02765, EC 5.1.99.1). Catalysed by methylmalonyl-CoA/ethylmalonyl-CoA epimerase: mce (B4589_001975).
Step 3: (R)-Methylmalonyl-CoA <=> Succinyl-CoA (R00833, EC 5.4.99.2). Catalysed by methylmalonyl-CoA mutase, N-terminal domain: B4589_000285, B4589_001990; methylmalonyl-CoA mutase, C-terminal domain: B4589_000135.

Reaction sequence 27 (genes listed for only part of it)
Step 1: Glycine + Lipoylprotein <=> [Protein]-S8-aminomethyldihydrolipoyllysine + CO2 (R03425, EC 1.4.4.2). Catalysed by glycine cleavage system P protein (glycine dehydrogenase) subunit 1: gcvPA (B4589_011605); glycine cleavage system P protein (glycine dehydrogenase) subunit 2: gcvPB (B4589_011610).
Step 2: [Protein]-S8-aminomethyldihydrolipoyllysine + Tetrahydrofolate <=> Dihydrolipoylprotein + 5,10-Methylenetetrahydrofolate + Ammonia. Reaction R04125.
Step 3: Dihydrolipoylprotein <=> Lipoylprotein. Dihydrolipoylprotein + NAD+ <=> Lipoylprotein + NADH + H+ (R03815, EC 1.8.1.4). Catalysed by dihydrolipoyl dehydrogenase: lpdA.
Step 4: From the substrate of step 2: Glycine + Tetrahydrofolate <=> Ammonia + 5,10-Methylenetetrahydrofolate. Glycine + Tetrahydrofolate + NAD+ <=> 5,10-Methylenetetrahydrofolate + Ammonia + CO2 + NADH + H+ (R01221, EC 1.4.1.27). Catalysed by glycine cleavage system P protein (glycine dehydrogenase) subunit 1: gcvPA; glycine cleavage system P protein (glycine dehydrogenase) subunit 2: gcvPB; dihydrolipoyl dehydrogenase: lpdA; glycine cleavage system H protein: gcvH (B4589_011580).

Reaction sequence 28 (genes listed for only part of it)
Step 1: 5-(2-Hydroxyethyl)-4-methylthiazole <=> 4-Methyl-5-(2-phosphooxyethyl)thiazole. Reaction R04448.
Step 2: New starting compound: 4-Amino-5-hydroxymethyl-2-methylpyrimidine <=> 4-Amino-2-methyl-5-(phosphooxymethyl)pyrimidine. ATP + 4-Amino-5-hydroxymethyl-2-methylpyrimidine <=> ADP + 4-Amino-2-methyl-5-(phosphooxymethyl)pyrimidine (R03471, EC 2.7.1.49). Catalysed by hydroxymethylpyrimidine kinase / phosphomethylpyrimidine kinase / thiamine-phosphate diphosphorylase: thiD.
Step 3: 4-Amino-2-methyl-5-(phosphooxymethyl)pyrimidine <=> 4-Amino-5-hydroxymethyl-2-methylpyrimidine diphosphate. Reaction R04509 (thiD), as in step 4 of reaction sequence 22.
Step 4: 4-Amino-5-hydroxymethyl-2-methylpyrimidine diphosphate + 4-Methyl-5-(2-phosphooxyethyl)thiazole <=> Thiamin monophosphate. 4-Amino-5-hydroxymethyl-2-methylpyrimidine diphosphate + 4-Methyl-5-(2-phosphooxyethyl)thiazole <=> Diphosphate + Thiamin monophosphate (R03223, EC 2.5.1.3). Catalysed by hydroxymethylpyrimidine kinase / phosphomethylpyrimidine kinase / thiamine-phosphate diphosphorylase: thiD.

Reaction sequence 29 (genes listed for only part of it)
Step 1: D-Fructose 6-phosphate <=> D-Glucosamine 6-phosphate. Reaction R00768 (glmS), as in step 1 of reaction sequence 8.
Step 2: D-Glucosamine 6-phosphate <=> D-Galactosamine 6-phosphate. Reaction R12220.
Step 3: D-Galactosamine 6-phosphate <=> alpha-D-Galactosamine 1-phosphate. Reaction R12221.
Step 4: alpha-D-Galactosamine 1-phosphate <=> N-Acetyl-alpha-D-galactosamine 1-phosphate. Acetyl-CoA + alpha-D-Galactosamine 1-phosphate <=> CoA + N-Acetyl-alpha-D-galactosamine 1-phosphate (R12242, EC 2.3.1.276). Catalysed by UDP-N-acetylglucosamine diphosphorylase / glucose-1-phosphate thymidylyltransferase / UDP-N-acetylgalactosamine diphosphorylase / glucosamine-1-phosphate N-acetyltransferase / galactosamine-1-phosphate N-acetyltransferase: B4589_016415.
Step 5: N-Acetyl-alpha-D-galactosamine 1-phosphate <=> UDP-N-acetyl-D-galactosamine. UTP + N-Acetyl-alpha-D-galactosamine 1-phosphate <=> Diphosphate + UDP-N-acetyl-D-galactosamine (R10183, EC 2.7.7.83). Catalysed by UDP-N-acetylglucosamine diphosphorylase / glucose-1-phosphate thymidylyltransferase / UDP-N-acetylgalactosamine diphosphorylase / glucosamine-1-phosphate N-acetyltransferase / galactosamine-1-phosphate N-acetyltransferase: B4589_016415.

Reaction sequence 30 (genes listed for only part of it)
Step 1: 3-Phospho-D-glycerate <=> 3-Phosphonooxypyruvate. 3-Phospho-D-glycerate + NAD+ <=> 3-Phosphonooxypyruvate + NADH + H+ (R01513, EC 1.1.1.95). Catalysed by D-3-phosphoglycerate dehydrogenase / 2-oxoglutarate reductase: B4589_001525.
Step 2: 3-Phosphonooxypyruvate <=> O-Phospho-L-serine. Reaction R04173.
Step 3: O-Phospho-L-serine <=> L-Serine. O-Phospho-L-serine + H2O <=> L-Serine + Orthophosphate (R00582, EC 3.1.3.3). Catalysed by phosphoserine phosphatase: serB (B4589_001515).

Reaction sequence 31 (genes listed for only part of it)
Step 1: IMP <=> Xanthosine 5'-phosphate. IMP + NAD+ + H2O <=> Xanthosine 5'-phosphate + NADH + H+ (R01130, EC 1.1.1.205). Catalysed by IMP dehydrogenase: guaB (B4589_003880).
Step 2: Xanthosine 5'-phosphate <=> GMP. Reaction R01230 or R01231.
Step 3: GMP <=> GDP. Reaction R00332.
Step 4: GDP <=> GTP. ATP + GDP <=> ADP + GTP (R00330, EC 2.7.4.6). Catalysed by nucleoside-diphosphate kinase: ndk.

Reaction sequence 32 (genes listed for only part of it)
Step 1: beta-D-Glucose 6-phosphate <=> D-Glucono-1,5-lactone 6-phosphate. Reaction R02736 or R10907.
Step 2: D-Glucono-1,5-lactone 6-phosphate <=> 6-Phospho-D-gluconate. Reaction R02035.
Step 3: 6-Phospho-D-gluconate <=> D-Ribulose 5-phosphate. 6-Phospho-D-gluconate + NADP+ <=> D-Ribulose 5-phosphate + CO2 + NADPH + H+ (R01528, EC 1.1.1.44). Catalysed by 6-phosphogluconate dehydrogenase: gnd (B4589_007080). Alternatively: 6-Phospho-D-gluconate + NAD+ <=> D-Ribulose 5-phosphate + CO2 + NADH + H+ (R10221, EC 1.1.1.343). Catalysed by 6-phosphogluconate dehydrogenase: gnd.

Reaction sequence 33 (genes listed for only part of it)
Step 1: Octanoyl-[acp] <=> [Lipoyl-carrier protein E2]-N6-octanoyl-L-lysine. Reaction R12427.
Step 2: [Lipoyl-carrier protein E2]-N6-octanoyl-L-lysine <=> Enzyme N6-(dihydrolipoyl)lysine. [Lipoyl-carrier protein E2]-N6-octanoyl-L-lysine + [Fe-S] cluster scaffold protein carrying a [4Fe-4S]2+ cluster + 2 S-Adenosyl-L-methionine + 2 Reduced [2Fe-2S] ferredoxin + 8 H+ <=> Enzyme N6-(dihydrolipoyl)lysine + [Fe-S] cluster scaffold protein + 2 Hydrogen sulfide + 4 Fe2+ + 2 L-Methionine + 2 5'-Deoxyadenosine + 2 Oxidized [2Fe-2S] ferredoxin (R12423, EC 2.8.1.8). Catalysed by lipoyl synthase: lipA (B4589_009355).
Step 3: From the substrate of step 1: Octanoyl-[acp] <=> [Glycine cleavage system H]-N6-octanoyl-L-lysine. Reaction R12428.
Step 4: [Glycine cleavage system H]-N6-octanoyl-L-lysine <=> Dihydrolipoylprotein. [Glycine cleavage system H]-N6-octanoyl-L-lysine + [Fe-S] cluster scaffold protein carrying a [4Fe-4S]2+ cluster + 2 S-Adenosyl-L-methionine + 2 Reduced [2Fe-2S] ferredoxin + 8 H+ <=> Dihydrolipoylprotein + [Fe-S] cluster scaffold protein + 2 Hydrogen sulfide + 4 Fe2+ + 2 L-Methionine + 2 5'-Deoxyadenosine + 2 Oxidized [2Fe-2S] ferredoxin (R12424, EC 2.8.1.8). Catalysed by lipoyl synthase: lipA.

Further reactions
* 3-Oxopalmitoyl-CoA <=> Tetradecanoyl-CoA + Acetyl-CoA. Tetradecanoyl-CoA + Acetyl-CoA <=> CoA + 3-Oxopalmitoyl-CoA (R03991, EC 2.3.1.16). Catalysed by acetyl-CoA acyltransferase: B4589_011770.
* 3-Oxotetradecanoyl-CoA <=> Lauroyl-CoA + Acetyl-CoA. Lauroyl-CoA + Acetyl-CoA <=> CoA + 3-Oxotetradecanoyl-CoA (R03858, EC 2.3.1.16). Catalysed by acetyl-CoA acyltransferase: B4589_011770.
* 3-Oxododecanoyl-CoA <=> Decanoyl-CoA + Acetyl-CoA. Decanoyl-CoA + Acetyl-CoA <=> CoA + 3-Oxododecanoyl-CoA (R04742, EC 2.3.1.16). Catalysed by acetyl-CoA acyltransferase: B4589_011770.
* 3-Oxodecanoyl-CoA <=> Octanoyl-CoA + Acetyl-CoA. Octanoyl-CoA + Acetyl-CoA <=> CoA + 3-Oxodecanoyl-CoA (R03778, EC 2.3.1.16). Catalysed by acetyl-CoA acyltransferase: B4589_011770.
* 3-Oxooctanoyl-CoA <=> Hexanoyl-CoA + Acetyl-CoA. Hexanoyl-CoA + Acetyl-CoA <=> CoA + 3-Oxooctanoyl-CoA (R04747, EC 2.3.1.16). Catalysed by acetyl-CoA acyltransferase: B4589_011770.
* 3-Oxohexanoyl-CoA <=> Butanoyl-CoA + Acetyl-CoA. Acetyl-CoA + Butanoyl-CoA <=> CoA + 3-Oxohexanoyl-CoA (R01177, EC 2.3.1.16, 2.3.1.9). Catalysed by acetyl-CoA C-acetyltransferase: B4589_001175, B4589_001855, B4589_015230; acetyl-CoA acyltransferase: B4589_011770.
* Crotonoyl-CoA <=> (S)-3-Hydroxybutanoyl-CoA. (S)-3-Hydroxybutanoyl-CoA <=> Crotonoyl-CoA + H2O (R03026, EC 4.2.1.150, 4.2.1.17). Catalysed by short-chain-enoyl-CoA hydratase: B4589_001190, B4589_012360; enoyl-CoA hydratase / 3-hydroxyacyl-CoA dehydrogenase: B4589_006520.
* (S)-3-Hydroxybutanoyl-CoA <=> Acetoacetyl-CoA. (S)-3-Hydroxybutanoyl-CoA + NAD+ <=> Acetoacetyl-CoA + NADH + H+ (R01975, EC 1.1.1.35). Catalysed by enoyl-CoA hydratase / 3-hydroxyacyl-CoA dehydrogenase: B4589_006520.
* Acetyl-CoA <=> Malonyl-CoA. ATP + Acetyl-CoA + HCO3- <=> ADP + Orthophosphate + Malonyl-CoA (R00742, EC 6.4.1.2). Catalysed by acetyl-CoA/propionyl-CoA/long-chain acyl-CoA carboxylase, biotin carboxylase, biotin carboxyl carrier protein: B4589_006485.
* Catechol <=> 2-Hydroxymuconate semialdehyde. Catechol + Oxygen <=> 2-Hydroxymuconate semialdehyde (R00816, EC 1.13.11.2). Catalysed by catechol 2,3-dioxygenase: B4589_010735.
* 4-Methylcatechol <=> 2-Hydroxy-5-methyl-cis,cis-muconic semialdehyde. 4-Methylcatechol + Oxygen <=> 2-Hydroxy-5-methyl-cis,cis-muconic semialdehyde (R05295, EC 1.13.11.2). Catalysed by catechol 2,3-dioxygenase: B4589_010735.
* 3-Oxo-OPC8-CoA <=> OPC6-CoA. OPC6-CoA + Acetyl-CoA <=> CoA + 3-Oxo-OPC8-CoA (R07891, EC 2.3.1.16). Catalysed by acetyl-CoA acyltransferase: B4589_011770.
* 3-Oxo-OPC6-CoA <=> OPC4-CoA. OPC4-CoA + Acetyl-CoA <=> CoA + 3-Oxo-OPC6-CoA (R07895, EC 2.3.1.16). Catalysed by acetyl-CoA acyltransferase: B4589_011770.
* 3-Oxo-OPC4-CoA <=> (+)-7-Isojasmonic acid CoA. (+)-7-Isojasmonic acid CoA + Acetyl-CoA <=> CoA + 3-Oxo-OPC4-CoA (R07899, EC 2.3.1.16). Catalysed by acetyl-CoA acyltransferase: B4589_011770.
* Pyruvate <=> Phosphoenolpyruvate. ATP + Pyruvate + H2O <=> AMP + Phosphoenolpyruvate + Orthophosphate (R00199, EC 2.7.9.2). Catalysed by pyruvate, water dikinase: ppsA (B4589_013355).
* (R)-3-Hydroxybutanoyl-CoA <=> Crotonoyl-CoA. (R)-3-Hydroxybutanoyl-CoA <=> Crotonoyl-CoA + H2O (R03027, EC 4.2.1.55). Catalysed by 3-hydroxybutyryl-CoA dehydratase: B4589_005600.
* (2S)-Ethylmalonyl-CoA <=> (2R)-Ethylmalonyl-CoA (R09979, EC 5.1.99.1). Catalysed by methylmalonyl-CoA/ethylmalonyl-CoA epimerase: mce.
* D-Erythrose 4-phosphate + Glycerone phosphate <=> Sedoheptulose 1,7-bisphosphate. Sedoheptulose 1,7-bisphosphate <=> Glycerone phosphate + D-Erythrose 4-phosphate (R01829, EC 4.1.2.13). Catalysed by fructose-bisphosphate aldolase, class I: B4589_012690.
* D-Ribose 5-phosphate <=> D-Ribulose 5-phosphate (R01056, EC 5.3.1.6). Catalysed by ribose 5-phosphate isomerase A: rpiA (B4589_010705).
* 6-(Hydroxymethyl)-7,8-dihydropterin <=> 6-Hydroxymethyl-7,8-dihydropterin diphosphate. ATP + 6-(Hydroxymethyl)-7,8-dihydropterin <=> AMP + 6-Hydroxymethyl-7,8-dihydropterin diphosphate (R03503, EC 2.7.6.3). Catalysed by 2-amino-4-hydroxy-6-hydroxymethyldihydropteridine diphosphokinase: B4589_005015.
* 6-(Hydroxymethyl)-7,8-dihydropterin <=> Dihydropteroate. 6-(Hydroxymethyl)-7,8-dihydropterin + 4-Aminobenzoate <=> Dihydropteroate + H2O (R03066, EC 2.5.1.15). Catalysed by dihydropteroate synthase: folP (B4589_013400); dihydrofolate synthase / dihydropteroate synthase: folP (B4589_000615).
* 6-Hydroxymethyl-7,8-dihydropterin diphosphate <=> Dihydropteroate. 6-Hydroxymethyl-7,8-dihydropterin diphosphate + 4-Aminobenzoate <=> Diphosphate + Dihydropteroate (R03067, EC 2.5.1.15). Catalysed by dihydropteroate synthase: folP; dihydrofolate synthase / dihydropteroate synthase: folP.
* Dihydropteroate <=> Dihydrofolate. ATP + Dihydropteroate + L-Glutamate <=> ADP + Orthophosphate + Dihydrofolate (R02237, EC 6.3.2.12). Catalysed by dihydrofolate synthase / dihydropteroate synthase: folP.
* 5'-Methylthioadenosine <=> S-Methyl-5-thio-D-ribose 1-phosphate. 5'-Methylthioadenosine + Orthophosphate <=> Adenine + S-Methyl-5-thio-D-ribose 1-phosphate (R01402, EC 2.4.2.28). Catalysed by 5'-methylthioadenosine phosphorylase: mtnP (B4589_012410).
* 5-Oxopentanoate <=> Glutarate. 5-Oxopentanoate + NAD+ + H2O <=> Glutarate + NADH + H+ (R02401, EC 1.2.1.20). Catalysed by succinate-semialdehyde dehydrogenase / glutarate-semialdehyde dehydrogenase: B4589_015200.
* Glutaryl-CoA <=> Crotonoyl-CoA. Glutaryl-CoA + Electron-transferring flavoprotein <=> Crotonoyl-CoA + Reduced electron-transferring flavoprotein + CO2 (R02488, EC 1.3.8.6). Catalysed by glutaryl-CoA dehydrogenase: B4589_008245.
* Chorismate <=> Isochorismate (R01717, EC 5.4.4.2). Catalysed by menaquinone-specific isochorismate synthase: B4589_000845.
* Isochorismate <=> 2-Succinyl-5-enolpyruvyl-6-hydroxy-3-cyclohexene-1-carboxylate. Isochorismate + 2-Oxoglutarate <=> 2-Succinyl-5-enolpyruvyl-6-hydroxy-3-cyclohexene-1-carboxylate + CO2 (R08165, EC 2.2.1.9). Catalysed by 2-succinyl-5-enolpyruvyl-6-hydroxy-3-cyclohexene-1-carboxylate synthase: menD (B4589_003085).
* (1R,6R)-6-Hydroxy-2-succinylcyclohexa-2,4-diene-1-carboxylate <=> 2-Succinylbenzoate. 2-Succinylbenzoate + H2O <=> (1R,6R)-6-Hydroxy-2-succinylcyclohexa-2,4-diene-1-carboxylate (R04031, EC 4.2.1.113). Catalysed by o-succinylbenzoate synthase: B4589_003110.
* Glyoxylate + L-Glutamate <=> 2-Oxoglutarate + Glycine. Glycine + 2-Oxoglutarate <=> Glyoxylate + L-Glutamate (R00372, EC 2.6.1.44). Catalysed by alanine-glyoxylate transaminase / serine-glyoxylate transaminase / serine-pyruvate transaminase: B4589_014240.
* Glyoxylate <=> Glycine. L-Alanine + Glyoxylate <=> Pyruvate + Glycine (R00369, EC 2.6.1.44). Catalysed by alanine-glyoxylate transaminase / serine-glyoxylate transaminase / serine-pyruvate transaminase: B4589_014240.
* D-Ribulose 5-phosphate <=> L-3,4-Dihydroxybutan-2-one 4-phosphate. D-Ribulose 5-phosphate <=> L-3,4-Dihydroxybutan-2-one 4-phosphate + Formate (R07281, EC 4.1.99.12). Catalysed by 3,4-dihydroxy 2-butanone 4-phosphate synthase: ribB (B4589_010490).
* Adenylyl-[sulfur-carrier protein] <=> Thiocarboxy-[sulfur-carrier protein]. [Enzyme]-S-sulfanylcysteine + Adenylyl-[sulfur-carrier protein] + Reduced acceptor <=> AMP + Thiocarboxy-[sulfur-carrier protein] + [Enzyme]-cysteine + Acceptor (R07461, EC 2.8.1.4). Catalysed by tRNA uracil 4-sulfurtransferase: B4589_003025.
* UDP-glucose <=> UDP-glucuronate. UDP-glucose + H2O + 2 NAD+ <=> UDP-glucuronate + 2 NADH + 2 H+ (R00286, EC 1.1.1.22). Catalysed by UDPglucose 6-dehydrogenase: B4589_016600.
* L-Homoserine <=> O-Succinyl-L-homoserine. Succinyl-CoA + L-Homoserine <=> CoA + O-Succinyl-L-homoserine (R01777, EC 2.3.1.46). Catalysed by homoserine O-acetyltransferase/O-succinyltransferase: B4589_003125.
* Phenylacetyl-CoA <=> 2-(1,2-Epoxy-1,2-dihydrophenyl)acetyl-CoA. Phenylacetyl-CoA + Oxygen + NADPH + H+ <=> 2-(1,2-Epoxy-1,2-dihydrophenyl)acetyl-CoA + H2O + NADP+ (R09838, EC 1.14.13.149). Catalysed by ring-1,2-phenylacetyl-CoA epoxidase subunit PaaA: paaA (B4589_001135); ring-1,2-phenylacetyl-CoA epoxidase subunit PaaC: paaC (B4589_001145).
* (3S)-3-Hydroxyadipyl-CoA <=> 3-Oxoadipyl-CoA. (3S)-3-Hydroxyadipyl-CoA + NAD+ <=> 3-Oxoadipyl-CoA + NADH + H+ (R06941, EC 1.1.1.157). Catalysed by 3-hydroxybutyryl-CoA dehydrogenase: B4589_001185, B4589_014360.
* 3-Oxoadipyl-CoA <=> Succinyl-CoA. Succinyl-CoA + Acetyl-CoA <=> CoA + 3-Oxoadipyl-CoA (R00829, EC 2.3.1.16). Catalysed by acetyl-CoA acyltransferase: B4589_011770.
* 3-Hydroxy-L-kynurenine <=> 3-Hydroxyanthranilate. 3-Hydroxy-L-kynurenine + H2O <=> 3-Hydroxyanthranilate + L-Alanine (R02668, EC 3.7.1.3). Catalysed by kynureninase: kynU (B4589_003270).
* Nicotinate D-ribonucleotide <=> Deamino-NAD+. ATP + Nicotinate D-ribonucleotide <=> Diphosphate + Deamino-NAD+ (R03005, EC 2.7.7.1). Catalysed by nicotinamide-nucleotide adenylyltransferase: B4589_012575.
* Oxaloacetate + Propanoyl-CoA <=> 2-Methylcitrate. 2-Methylcitrate + CoA <=> Propanoyl-CoA + Oxaloacetate + H2O (R00931, EC 2.3.3.5). Catalysed by 2-methylcitrate synthase: B4589_007400.
* L-Leucine <=> 4-Methyl-2-oxopentanoate. L-Leucine + 2-Oxoglutarate <=> 4-Methyl-2-oxopentanoate + L-Glutamate (R01090, EC 2.6.1.42). Catalysed by branched-chain amino acid aminotransferase: B4589_010485, B4589_014990.
* D-Mannose 6-phosphate <=> D-Mannose 1-phosphate (R01818, EC 5.4.2.8). Catalysed by phosphomannomutase / phosphoglucomutase: glmM.
* GDP-mannose <=> GDP-L-galactose (R00889, EC 5.1.3.18). Catalysed by GDP-D-mannose 3', 5'-epimerase: B4589_016495.
* 5-Formyl-5,6,7,8-tetrahydromethanopterin <=> 5,10-Methenyltetrahydromethanopterin. 5,10-Methenyltetrahydromethanopterin + H2O <=> 5-Formyl-5,6,7,8-tetrahydromethanopterin + H+ (R03464, EC 3.5.4.27). Catalysed by methenyltetrahydromethanopterin cyclohydrolase: B4589_001465.
* 5,10-Methylenetetrahydromethanopterin <=> 5-Methyl-5,6,7,8-tetrahydromethanopterin. 5,10-Methylenetetrahydromethanopterin + Reduced coenzyme F420 <=> 5-Methyl-5,6,7,8-tetrahydromethanopterin + Coenzyme F420 (R04464, EC 1.5.98.2). Catalysed by 5,10-methylenetetrahydromethanopterin reductase: B4589_005885.
* Indoleglycerol phosphate <=> Indole. Indoleglycerol phosphate <=> Indole + D-Glyceraldehyde 3-phosphate (R02340, EC 4.2.1.20). Catalysed by tryptophan synthase beta chain: trpB.
* Pantetheine 4'-phosphate <=> Dephospho-CoA. ATP + Pantetheine 4'-phosphate <=> Diphosphate + Dephospho-CoA (R03035, EC 2.7.7.3). Catalysed by pantetheine-phosphate adenylyltransferase: B4589_002855.
* Shikimate 3-phosphate <=> 5-O-(1-Carboxyvinyl)-3-phosphoshikimate. Phosphoenolpyruvate + Shikimate 3-phosphate <=> Orthophosphate + 5-O-(1-Carboxyvinyl)-3-phosphoshikimate (R03460, EC 2.5.1.19). Catalysed by 3-phosphoshikimate 1-carboxyvinyltransferase: aroA (B4589_001325).
* 5-O-(1-Carboxyvinyl)-3-phosphoshikimate <=> Chorismate. 5-O-(1-Carboxyvinyl)-3-phosphoshikimate <=> Chorismate + Orthophosphate (R01714, EC 4.2.3.5). Catalysed by chorismate synthase: aroC (B4589_001335).
* Acetate <=> Acetyl-CoA. ATP + Acetate + CoA <=> AMP + Diphosphate + Acetyl-CoA (R00235, EC 6.2.1.1). Catalysed by acetyl-CoA synthetase: acs (B4589_000290), B4589_002930, B4589_005765, acs (B4589_005775), B4589_015515, B4589_015925.
* IMP <=> Inosine. IMP + H2O <=> Inosine + Orthophosphate (R01126, EC 3.1.3.5). Catalysed by 5'/3'-nucleotidase: surE (B4589_000890).
* AMP <=> Adenosine. AMP + H2O <=> Adenosine + Orthophosphate (R00183, EC 3.1.3.5). Catalysed by 5'/3'-nucleotidase: surE.
* 2-trans,6-trans-Farnesal <=> Farnesoic acid. 2-trans,6-trans-Farnesal + NAD+ + H2O <=> Farnesoic acid + NADH + H+ (R08146, EC 1.2.1.3). Catalysed by aldehyde dehydrogenase (NAD+): B4589_000995, B4589_002370.
* Carbamoyl phosphate <=> N-Carbamoyl-L-aspartate. Carbamoyl phosphate + L-Aspartate <=> Orthophosphate + N-Carbamoyl-L-aspartate (R01397, EC 2.1.3.2). Catalysed by aspartate carbamoyltransferase catalytic subunit: pyrB (B4589_001915); aspartate carbamoyltransferase regulatory subunit: B4589_001910.
* Orotidine 5'-phosphate <=> UMP. Orotidine 5'-phosphate <=> UMP + CO2 (R00965, EC 4.1.1.23). Catalysed by orotidine-5'-phosphate decarboxylase: pyrF (B4589_010220).
* Dihydroisopentenyldehydrorhodopin <=> Isopentenyldehydrorhodopin. Dihydroisopentenyldehydrorhodopin + Acceptor <=> Isopentenyldehydrorhodopin + Reduced acceptor (R12708, EC 1.3.99.37). Catalysed by 1-hydroxy-2-isopentenylcarotenoid 3,4-desaturase: crtI (B4589_011160).
* Dihydrobisanhydrobacterioruberin <=> Bisanhydrobacterioruberin. Dihydrobisanhydrobacterioruberin + Acceptor <=> Bisanhydrobacterioruberin + Reduced acceptor (R12709, EC 1.3.99.37). Catalysed by 1-hydroxy-2-isopentenylcarotenoid 3,4-desaturase: crtI.
* Very-long-chain acyl-CoA <=> Very-long-chain alpha-carboxyacyl-CoA. ATP + Very-long-chain acyl-CoA + HCO3- <=> ADP + Orthophosphate + Very-long-chain alpha-carboxyacyl-CoA (R13256, EC 6.4.1.-). Catalysed by acetyl-CoA/propionyl-CoA/long-chain acyl-CoA carboxylase, biotin carboxylase, biotin carboxyl carrier protein: B4589_006485.
* (2R)-3-Sulfolactate <=> 3-Sulfopyruvate. (2R)-3-Sulfolactate + NAD+ <=> 3-Sulfopyruvate + NADH + H+ (R07136, EC 1.1.1.37). Catalysed by malate dehydrogenase: B4589_007135.
* L-Arginine <=> L-Ornithine + Urea. L-Arginine + H2O <=> L-Ornithine + Urea (R00551, EC 3.5.3.1). Catalysed by arginase: rocF (B4589_003685).
* L-Glutamate <=> LysW-L-glutamate. L-Glutamate + alpha-Aminoadipate carrier protein LysW + ATP <=> LysW-L-glutamate + ADP + Orthophosphate (R10929, EC 6.3.2.60). Catalysed by glutamate---[amino group carrier protein] ligase: lysX (B4589_001575).
* Acetoacetate <=> (R)-3-Hydroxybutanoate. (R)-3-Hydroxybutanoate + NAD+ <=> Acetoacetate + NADH + H+ (R01361, EC 1.1.1.30). Catalysed by 3-hydroxybutyrate dehydrogenase: B4589_005625.
* GTP <=> (8S)-3',8-Cyclo-7,8-dihydroguanosine 5'-triphosphate. GTP + S-Adenosyl-L-methionine + Reduced acceptor <=> (8S)-3',8-Cyclo-7,8-dihydroguanosine 5'-triphosphate + 5'-Deoxyadenosine + L-Methionine + Acceptor (R09394, EC 4.1.99.22). Catalysed by GTP 3',8-cyclase: moaA (B4589_004860).
* (8S)-3',8-Cyclo-7,8-dihydroguanosine 5'-triphosphate <=> Precursor Z. (8S)-3',8-Cyclo-7,8-dihydroguanosine 5'-triphosphate + H2O <=> Precursor Z + Diphosphate (R11372, EC 4.6.1.17). Catalysed by cyclic pyranopterin monophosphate synthase: moaC (B4589_002480).

The pathway described above: Metabolic pathways - Halolamina sp. CBA1230
KEGG pathway haln01100
